Path2Models BMID000000140843: Pyrimidine metabolism
Organism: Staphylococcus aureus (strain JH1)
64 reactions and 45 genes.
The model assigns no subsystems; reactions are grouped by the KEGG pathway of their KEGG reaction, so a group may be only a fragment of its pathway. Arrows are two-way because the pipeline did not curate directions.

reaction | equation | compartment | EC | gene rule | PMID
MNXR56029_i: ATP:UMP phosphotransferase | UDP + ADP ⇌ ATP + UMP(2-) | intracellular | 2.7.4.14, 2.7.4.22, 2.7.4.25, 2.7.4.4 | SaurJH1_1344 or SaurJH1_1565 | -
MNXR56037_i: UMP:diphosphate phospho-alpha-D-ribosyltransferase | uracil + 5-phosphoribosyl diphosphate ⇌ diphosphate(3-) + UMP(2-) | intracellular | 2.4.2.9 | SaurJH1_1282 or SaurJH1_2186 | -
MNXR55810_i: Orotidine-5'-phosphate:diphosphate phospho-alpha-D-ribosyl-transferase | orotate + 5-phosphoribosyl diphosphate ⇌ diphosphate(3-) + orotidine 5'-phosphate(3-) | intracellular | 2.4.2.10 | SaurJH1_1289 | -
MNXR3967_i: orotidine-5'-phosphate carboxy-lyase (UMP-forming) | H(+) + orotidine 5'-phosphate(3-) ⇌ CO(2) + UMP(2-) | intracellular | 4.1.1.23 | SaurJH1_1288 | -
MNXR5306_i: ATP:uridine 5'-phosphotransferase | H(+) + ADP + UMP(2-) ⇌ uridine + ATP | intracellular | 2.7.1.48 | SaurJH1_1702 | -
MNXR59210_i: UTP:uridine 5'-phosphotransferase | 2 H(+) + UDP + UMP(2-) ⇌ UTP (3-) + uridine | intracellular | 2.7.1.48 | SaurJH1_1702 | -
MNXR56043_i: GTP:uridine 5'-phosphotransferase | H(+) + uridine + GTP ⇌ H(+) + GDP(2-) + UMP(2-) | intracellular | 2.7.1.48 | SaurJH1_1702 | -
MNXR55181_i: GTP:cytidine 5'-phosphotransferase | H(+) + cytidine + GTP ⇌ H(+) + GDP(2-) + CMP | intracellular | 2.7.1.-, 2.7.1.48 | SaurJH1_1702 | -
MNXR56044_i: ITP:uridine 5'-phosphotransferase | 2 H(+) + UMP(2-) + IDP ⇌ uridine + ITP(3-) | intracellular | 2.7.1.48 | SaurJH1_1702 | -
MNXR59209_i: ITP:cytidine 5'-phosphotransferase | 2 H(+) + CMP + IDP ⇌ cytidine + ITP(3-) | intracellular | 2.7.1.48 | SaurJH1_1702 | -
MNXR1376_i: ATP:cytidine 5'-phosphotransferase | H(+) + CMP + ADP ⇌ ATP + cytidine | intracellular | 2.7.1.-, 2.7.1.48, 2.7.1.76 | SaurJH1_1702 | -
MNXR59163_i: UTP:cytidine 5'-phosphotransferase | 2 H(+) + UDP + CMP ⇌ UTP (3-) + cytidine | intracellular | 2.7.1.48 | SaurJH1_1702 | -
MNXR59265_i: dATP:cytidine 5'-phosphotransferase | H(+) + CMP + dADP ⇌ dATP + cytidine | intracellular | 2.7.1.48 | SaurJH1_1702 | -
MNXR59318_i: dGTP:cytidine 5'-phosphotransferase | 2 H(+) + CMP + dGDP ⇌ cytidine + dGTP(3-) | intracellular | 2.7.1.48 | SaurJH1_1702 | -
MNXR59319_i: dTTP:cytidine 5'-phosphotransferase | 2 H(+) + dTDP + CMP ⇌ cytidine + dTTP(3-) | intracellular | 2.7.1.48 | SaurJH1_1702 | -
MNXR59359_i: dCTP:cytidine 5'-phosphotransferase | 2 H(+) + CMP + dCDP ⇌ cytidine + dCTP(3-) | intracellular | 2.7.1.48 | SaurJH1_1702 | -
MNXR59360_i: dUTP:cytidine 5'-phosphotransferase | 2 H(+) + CMP + dUDP ⇌ cytidine + dUTP(3-) | intracellular | 2.7.1.48 | SaurJH1_1702 | -
MNXR1374_i: Cytidine aminohydrolase | H(+) + H2O + cytidine ⇌ NH4(+) + uridine | intracellular | 3.5.4.5 | SaurJH1_1660 | -
MNXR1317_i: UTP:ammonia ligase (ADP-forming) | 2 H(+) + CTP(3-) + ADP + phosphate ⇌ UTP (3-) + NH4(+) + ATP | intracellular | 6.3.4.2 | SaurJH1_2201 | -
MNXR1461_i: dCMP aminohydrolase | H(+) + H2O + dCMP(2-) ⇌ NH4(+) + dUMP | intracellular | 3.5.4.12, 3.5.4.14 | SaurJH1_1681 | -
MNXR1816_i: dUTP nucleotidohydrolase | H2O + dUTP(3-) ⇌ H(+) + diphosphate(3-) + dUMP | intracellular | 3.6.1.19, 3.6.1.23 | SaurJH1_0896 or SaurJH1_1232 | -
MNXR56041_i: ATP:dUMP phosphotransferase | dUDP + ADP ⇌ dUMP + ATP | intracellular | 2.7.4.14, 2.7.4.22, 2.7.4.25, 2.7.4.4, 2.7.4.9, 2.7.4.- | SaurJH1_0516 | -
MNXR1812_i: ATP:deoxyuridine 5'-phosphotransferase | H(+) + dUMP + ADP ⇌ ATP + 2'-deoxyuridine | intracellular | 2.7.1.21, 2.7.1.76 | SaurJH1_2193 | -
MNXR1478_i: Deoxycytidine aminohydrolase | H(+) + H2O + 2'-deoxycytidine ⇌ NH4(+) + 2'-deoxyuridine | intracellular | 3.5.4.14, 3.5.4.5 | SaurJH1_1660 | -
MNXR1813_i: deoxyuridine:orthophosphate 2-deoxy-D-ribosyltransferase | 2'-deoxyuridine + phosphate ⇌ uracil + 2-deoxy-alpha-D-ribose 1-phosphate(2-) | intracellular | 2.4.2.1, 2.4.2.2, 2.4.2.23, 2.4.2.4 | SaurJH1_0127 or SaurJH1_2212 | -
MNXR56054_i: uracil hydro-lyase (adding D-ribose 5-phosphate;pseudouridine-5'-phosphate-forming) | H2O + pseudouridine 5'-phosphate(2-) ⇌ uracil + D-ribose 5-phosphate | intracellular | 3.2.-.-, 4.2.1.70 | SaurJH1_0302 | -
MNXR5095_i: 5,10-Methylenetetrahydrofolate:dUMP C-methyltransferase | (6R)-5,10-methylenetetrahydrofolate + dUMP ⇌ dTMP + dihydrofolate(2-) | intracellular | 2.1.1.45 | SaurJH1_1516 | -
MNXR55303_i: ATP:dTMP phosphotransferase | dTDP + ADP ⇌ dTMP + ATP | intracellular | 2.7.4.12, 2.7.4.9 | SaurJH1_0516 | -
MNXR5091_i: ATP:thymidine 5'-phosphotransferase | H(+) + dTMP + ADP ⇌ ATP + thymidine | intracellular | 2.7.1.21 | SaurJH1_2193 | -
MNXR59158_i: UTP:RNA uridylyltransferase | diphosphate(3-) + A 3'-phosphopolynucleotide ⇌ UTP (3-) + A 3'-phosphopolynucleotide | intracellular | 2.7.7.48, 2.7.7.52, 2.7.7.6 | SaurJH1_0579 or SaurJH1_0580 or SaurJH1_1294 or SaurJH1_2202 or SaurJH1_2292 | -
MNXR59153_i: polyribonucleotide:phosphate uridylyltransferase | UDP + A 3'-phosphopolynucleotide ⇌ A 3'-phosphopolynucleotide + phosphate | intracellular | 2.7.7.8 | SaurJH1_1360 | -
MNXR59157_i: CTP:RNA cytidylyltransferase (DNA-directed) | A 3'-phosphopolynucleotide + CTP(3-) ⇌ diphosphate(3-) + A 3'-phosphopolynucleotide | intracellular | 2.7.7.48, 2.7.7.6 | SaurJH1_0579 or SaurJH1_0580 or SaurJH1_1294 or SaurJH1_2202 or SaurJH1_2292 | -
MNXR59155_i: polyribonucleotide:phosphate cytidylyltransferase | CDP + A 3'-phosphopolynucleotide ⇌ A 3'-phosphopolynucleotide + phosphate | intracellular | 2.7.7.8 | SaurJH1_1360 | -
MNXR14584_i: Deoxycytidine triphosphate:DNA deoxynucleotidyltransferase (DNA-directed) | diphosphate(3-) + DNA ⇌ dCTP(3-) + DNA | intracellular | 2.7.7.7 | SaurJH1_0002 or SaurJH1_0512 or SaurJH1_0518 or SaurJH1_1350 or SaurJH1_1679 or SaurJH1_1781 or SaurJH1_1793 or SaurJH1_1982 | -
MNXR59354_i: dCTP:uridine 5'-phosphotransferase | 2 H(+) + dCDP + UMP(2-) ⇌ uridine + dCTP(3-) | intracellular | 2.7.1.48 | SaurJH1_1702 | -
MNXR4649_i: 2'-Deoxyuridine 5'-triphosphate:oxydized-thioredoxin 2'-oxidoreductase | thioredoxin + CTP(3-) ⇌ thioredoxin disulfide + H2O + dCTP(3-) | intracellular | 1.17.4.2 | SaurJH1_2694 | -
MNXR55764_i: ATP:dCDP phosphotransferase | H(+) + ATP + dCDP ⇌ dCTP(3-) + ADP | intracellular | 2.7.4.6 | SaurJH1_1556 | -
MNXR55892_i: 2'-Deoxyuridine 5'-diphosphate:oxidized-thioredoxin 2'-oxidoreductase | thioredoxin + UDP ⇌ thioredoxin disulfide + H2O + dUDP | intracellular | 1.17.4.1 | SaurJH1_0772 or SaurJH1_0773 | -
MNXR59355_i: dUTP:uridine 5'-phosphotransferase | 2 H(+) + dUDP + UMP(2-) ⇌ uridine + dUTP(3-) | intracellular | 2.7.1.48 | SaurJH1_1702 | -
MNXR4651_i: 2'-Deoxyuridine 5'-triphosphate:oxydized-thioredoxin 2'-oxidoreductase | thioredoxin disulfide + H2O + dUTP(3-) ⇌ UTP (3-) + thioredoxin | intracellular | 1.17.4.2 | SaurJH1_2694 | -
MNXR5117_i: NADPH:oxidized-thioredoxin oxidoreductase | H(+) + thioredoxin disulfide + NADPH ⇌ thioredoxin + NADP(+) | intracellular | 1.6.4.5, 1.8.1.9 | SaurJH1_0805 or SaurJH1_2442 | -
MNXR55890_i: 2'-Deoxycytidine diphosphate:oxidized-thioredoxin 2'-oxidoreductase | thioredoxin + CDP ⇌ thioredoxin disulfide + H2O + dCDP | intracellular | 1.17.4.1 | SaurJH1_0772 or SaurJH1_0773 | -
MNXR55188_i: ATP:dCMP phosphotransferase | dCDP + ADP ⇌ dCMP(2-) + ATP | intracellular | 2.7.4.14, 2.7.4.25, 2.7.4.- | SaurJH1_1565 | -
MNXR1459_i: ATP:deoxycitidine 5'-phosphotransferase | H(+) + dCMP(2-) + ADP ⇌ ATP + 2'-deoxycytidine | intracellular | 2.7.1.145, 2.7.1.21, 2.7.1.74, 2.7.1.76 | SaurJH1_0593 | -
MNXR55753_i: dCDP nucleotidohydrolase | H2O + dCDP ⇌ H(+) + dCMP(2-) + phosphate | intracellular | 3.6.1.12, 3.6.1.15, 3.6.1.19, 3.6.1.6, 3.6.1.9 | SaurJH1_1565 | -
MNXR55759_i: ATP:UDP phosphotransferase | H(+) + UDP + ATP ⇌ UTP (3-) + ADP | intracellular | 2.7.4.6 | SaurJH1_1556 | -
MNXR32700_i: UTP:L-glutamine amido-ligase (ADP-forming) | 2 H(+) + CTP(3-) + ADP + L-glutamate + phosphate ⇌ UTP (3-) + H2O + ATP + L-glutamine zwitterion | intracellular | 6.3.4.2 | SaurJH1_2201 | -
MNXR33037_i: hydrogen-carbonate:L-glutamine amido-ligase (ADP-forming, carbamate-phosphorylating) | H2O + 2 ATP + L-glutamine zwitterion + bicarbonate ⇌ 2 H(+) + carbamoyl phosphate(2-) + 2 ADP + L-glutamate + phosphate | intracellular | 6.3.5.5 | SaurJH1_1286 or SaurJH1_1287 | -
MNXR856_i: carbamoyl-phosphate:L-aspartate carbamoyltransferase | H(+) + N-carbamoyl-L-aspartate(2-) + phosphate ⇌ carbamoyl phosphate(2-) + L-aspartate(1-) | intracellular | 2.1.3.2 | SaurJH1_1284 | -
MNXR3903_i: Uridine triphosphate pyrophosphohydrolase | H(+) + diphosphate(3-) + UMP(2-) ⇌ UTP (3-) + H2O | intracellular | 3.1.3.31, 3.1.4.1, 3.6.1.19, 3.6.1.23, 3.6.1.8, 3.6.1.9 | SaurJH1_1232 | -
MNXR55763_i: ATP:dUDP phosphotransferase | H(+) + ATP + dUDP ⇌ dUTP(3-) + ADP | intracellular | 2.7.4.6 | SaurJH1_1556 | -
MNXR59266_i: dATP:uridine 5'-phosphotransferase | H(+) + dADP + UMP(2-) ⇌ dATP + uridine | intracellular | 2.7.1.48 | SaurJH1_1702 | -
MNXR59295_i: dGTP:uridine 5'-phosphotransferase | 2 H(+) + dGDP + UMP(2-) ⇌ uridine + dGTP(3-) | intracellular | 2.7.1.48 | SaurJH1_1702 | -
MNXR59320_i: dTTP:uridine 5'-phosphotransferase | 2 H(+) + dTDP + UMP(2-) ⇌ uridine + dTTP(3-) | intracellular | 2.7.1.48 | SaurJH1_1702 | -
MNXR14585_i: deoxythymidine triphosphate:DNA deoxynucleotidyltransferase (DNA-directed) | diphosphate(3-) + DNA ⇌ dTTP(3-) + DNA | intracellular | 2.7.7.7 | SaurJH1_0002 or SaurJH1_0512 or SaurJH1_0518 or SaurJH1_1350 or SaurJH1_1679 or SaurJH1_1781 or SaurJH1_1793 or SaurJH1_1982 | -
MNXR55761_i: ATP:dTDP phosphotransferase | H(+) + dTDP + ATP ⇌ dTTP(3-) + ADP | intracellular | 2.7.4.6 | SaurJH1_1556 | -
MNXR4547_i: Cytidine:orthophosphate alpha-D-ribosyltransferase | cytidine + phosphate ⇌ alpha-D-ribose 1-phosphate(2-) + cytosine | intracellular | 2.4.2.2 | SaurJH1_2210 | -
MNXR57736_i: Cytidine ribohydrolase | H2O + cytidine ⇌ beta-D-ribose + cytosine | intracellular | 3.2.2.1, 3.2.2.3, 3.2.2.8 | SaurJH1_2210 | -
MNXR9364_i: (S)-dihydroorotate:fumarate oxidoreductase | orotate + succinate(2-) ⇌ (S)-dihydroorotate + fumarate(2-) | intracellular | 1.3.98.1 | SaurJH1_2665 | -
MNXR1576_i: (S)-dihydroorotate amidohydrolase | H2O + (S)-dihydroorotate ⇌ H(+) + N-carbamoyl-L-aspartate(2-) | intracellular | 3.5.2.3 | SaurJH1_1285 | -
MNXR59294_i: (S)-dihydroorotate:quinone oxidoreductase | orotate + a quinol ⇌ a quinone + (S)-dihydroorotate | intracellular | 1.3.5.2 | SaurJH1_2665 | -
MNXR5700_i: (S)-dihydroorotate:NAD+ oxidoreductase | H(+) + NADH(2-) + orotate ⇌ (S)-dihydroorotate + NAD(+) | intracellular | 1.3.1.14, 1.3.3.2, 1.3.99.11 | SaurJH1_2665 | -
MNXR55760_i: ATP:CDP phosphotransferase | H(+) + CDP + ATP ⇌ CTP(3-) + ADP | intracellular | 2.7.4.3, 2.7.4.6 | SaurJH1_1556 | -
MNXR55182_i: ATP:CMP phosphotransferase | CDP + ADP ⇌ ATP + CMP | intracellular | 2.7.4.14, 2.7.4.25, 2.7.4.3 | SaurJH1_1565 | -

Genes: SaurJH1_0772, SaurJH1_0773, SaurJH1_1344, SaurJH1_1565, SaurJH1_1286, SaurJH1_1287, SaurJH1_1284, SaurJH1_1285, SaurJH1_2665, SaurJH1_1289, SaurJH1_1360, SaurJH1_0579, SaurJH1_0580, SaurJH1_1294, SaurJH1_2202, SaurJH1_2292, SaurJH1_1556, SaurJH1_2201, SaurJH1_1282, SaurJH1_2186, SaurJH1_1702, SaurJH1_1660, SaurJH1_2210, SaurJH1_0805, SaurJH1_2442, SaurJH1_2694, SaurJH1_0002, SaurJH1_0512, SaurJH1_0518, SaurJH1_1350, SaurJH1_1679, SaurJH1_1781, SaurJH1_1793, SaurJH1_1982, SaurJH1_0593, SaurJH1_1681, SaurJH1_0896, SaurJH1_1232, SaurJH1_0516, SaurJH1_2193, SaurJH1_0127, SaurJH1_2212, SaurJH1_1516, SaurJH1_1288, SaurJH1_0302